panAsp_v3 (panAsp-GEM): Biotin Metabolism
Organism: Aspergillus
8 reactions and 6 genes.

1. 6-carboxyhexanoate-CoA ligase (r1789), EC 6.2.1.14
   pimelate + ATP + CoA => AMP + pimeloyl-CoA + diphosphate  (cytoplasm)

2. 8-amino-7-oxononanoate synthase (r1790), EC 2.3.1.47
   L-alanine + pimeloyl-CoA => 8-amino-7-oxononanoate + CO2 + CoA  (cytoplasm)
   Genes: cluster_9617 or cluster_9896

3. Adenosylmethionine-8-amino-7-oxononanoate transaminase (r1793), EC 2.6.1.62
   8-amino-7-oxononanoate + S-adenosyl-L-methionine => 7,8-diaminononanoate + S-adenosyl-4-methylthio-2-oxobutanoate  (cytoplasm)
   Genes: cluster_7950

4. Dethiobiotin synthase (r1794), EC 6.3.3.3
   ATP + CO2 + 7,8-diaminononanoate => ADP + dethiobiotin + phosphate  (cytoplasm)
   Genes: cluster_3439

5. Biotin synthase (r1795), EC 2.8.1.6
   dethiobiotin + sulfur + 2 S-adenosyl-L-methionine => biotin + 2 deoxyadenosine + 2 L-methionine  (cytoplasm)
   Genes: cluster_999

6. Biotin holocarboxylase synthetase/biotin-protein ligase (r1796), EC 6.3.4.9, 6.3.4.10, 6.3.4.11, 6.3.4.15
   ATP + biotin => biotinyl-5'-AMP + diphosphate  (cytoplasm)
   Genes: cluster_4516

7. Biotin holocarboxylase synthetase/biotin-protein ligase (r1797), EC 6.3.4.9, 6.3.4.10, 6.3.4.11, 6.3.4.15
   biotinyl-5'-AMP + apo-[carboxylase] => AMP + holo-[carboxylase]  (cytoplasm)
   Genes: cluster_4516

8. Adenosylmethionine-8-amino-7-oxononanoate transaminase (r1792), EC 2.6.1.62
   8-amino-7-oxononanoate + S-adenosyl-L-methionine => 7,8-diaminononanoate + S-adenosyl-4-methylthio-2-oxobutanoate  (mitochondrion)
   Genes: cluster_7950

Genes: cluster_9617, cluster_9896, cluster_7950, cluster_3439, cluster_999, cluster_4516